Reactions with no subsystem in Homo sapiens (part 16 of 112)
Subsystem of Male whole body metabolic reconstruction, Harvey. (Digital-Metabolic-Twin-Centre/gpuGEM), a genome-scale metabolic model of Homo sapiens. It holds 29188 reactions and 1280 genes.

- Liver_chsterol + Liver_pe_hs => Liver_xolest2_hs + Liver_pe17_hs in the extracellular space. Liver_LCAT48e, encoded by LCAT.
- Liver_chsterol + Liver_pchol_hs => Liver_xolest2_hs + Liver_pcholn203_hs in the extracellular space. Liver_LCAT49e, encoded by LCAT.
- Liver_chsterol + Liver_pail_hs => Liver_xolest2_hs + Liver_pailar_hs in the extracellular space. Liver_LCAT4e, encoded by LCAT.
- Liver_chsterol + Liver_pchol_hs => Liver_xolest2_hs + Liver_pcholn24_hs in the extracellular space. Liver_LCAT50e, encoded by LCAT.
- Liver_chsterol + Liver_pchol_hs => Liver_xolest2_hs + Liver_pcholn261_hs in the extracellular space. Liver_LCAT51e, encoded by LCAT.
- Liver_chsterol + Liver_pchol_hs => Liver_xolest2_hs + Liver_pcholn281_hs in the extracellular space. Liver_LCAT52e, encoded by LCAT.
- Liver_chsterol + Liver_pchol_hs => Liver_xolest2_hs + Liver_pcholn28_hs in the extracellular space. Liver_LCAT53e, encoded by LCAT.
- Liver_chsterol + Liver_pchol_hs => Liver_xolest2_hs + Liver_pcholdoc_hs in the extracellular space. Liver_LCAT57e, encoded by LCAT.
- Liver_chsterol + Liver_pchol_hs => Liver_xolest2_hs + Liver_pcholeic_hs in the extracellular space. Liver_LCAT5e, encoded by LCAT.
- Liver_chsterol + Liver_pchol_hs => Liver_xolest2_hs + Liver_pcholet_hs in the extracellular space. Liver_LCAT6e, encoded by LCAT.
- Liver_h2o + Liver_fad => 2 Liver_h + Liver_amp + Liver_fmn in the extracellular space. Liver_FADDPle, encoded by ENPP1.
- Liver_h2o + Liver_dag_hs => Liver_h + Liver_Rtotal + Liver_maglinl_hs in the extracellular space. Liver_MAGLINL_HSe, encoded by LPL or CEL.
- Liver_h2o + Liver_dag_hs => Liver_h + Liver_Rtotal + Liver_magole_hs in the extracellular space. Liver_MAGOLE_HSe, encoded by LPL or CEL.
- Liver_h2o + Liver_dag_hs => Liver_h + Liver_Rtotal + Liver_magpalm_hs in the extracellular space. Liver_LPS5e, encoded by LPL or CEL.
- Liver_h2o + Liver_dag_hs => Liver_h + Liver_Rtotal + Liver_magste_hs in the extracellular space. Liver_LPS6e, encoded by LPL or CEL.
- Liver_h2o + Liver_dag_hs => Liver_h + Liver_Rtotal + Liver_magarachi_hs in the extracellular space. Liver_LPS7e, encoded by LPL or CEL.
- Liver_h2o + Liver_pelinl_hs => Liver_pa_hs + Liver_lineth in the extracellular space. Liver_PELINETH, encoded by PLD1 or PLD2.
- Liver_h2o + Liver_gluside_hs => Liver_glc_D + Liver_crm_hs in the extracellular space. Liver_GBA2e, encoded by GBA2.
- Liver_h2o + Liver_dag_hs => Liver_h + Liver_mag_hs + Liver_Rtotal in the extracellular space. Liver_LPS2e, encoded by LIPC.
- Liver_h2o + Liver_ldl_hs => 5 Liver_chsterol + 2 Liver_pchol_hs + Liver_Rtotal + Liver_Rtotal2 + Liver_glyc + Liver_Rtotal3 + 2 Liver_HC00005 in the extracellular space. Liver_LDL_HSDEG, no gene assigned.
- 5 Liver_chsterol + 2 Liver_pchol_hs + Liver_tag_hs + 2 Liver_HC00005 => Liver_ldl_hs in the extracellular space. Liver_LDL_HSSYN, no gene assigned.
- Liver_chsterol + Liver_pchol_hs => Liver_xolest2_hs + Liver_pcholhep_hs in the extracellular space. Liver_LCAT7e, encoded by LCAT.
- Liver_chsterol + Liver_pchol_hs => Liver_xolest2_hs + Liver_pchollinl_hs in the extracellular space. Liver_LCAT8e, encoded by LCAT.
- Liver_chsterol + Liver_pe_hs => Liver_xolest2_hs + Liver_pelinl_hs in the extracellular space. Liver_LCAT9e, encoded by LCAT.
- 2 Liver_chsterol + 2 Liver_pchol_hs + Liver_tag_hs + Liver_HC00004 + Liver_HC00006 + Liver_HC00007 + Liver_HC00008 + Liver_HC00009 => Liver_hdl_hs in the extracellular space. Liver_HDL_HSSYN, no gene assigned.
- Liver_h2o + Liver_hdl_hs => 2 Liver_chsterol + 2 Liver_pchol_hs + Liver_Rtotal + Liver_Rtotal2 + Liver_glyc + Liver_Rtotal3 + Liver_HC00004 + Liver_HC00006 + Liver_HC00007 + Liver_HC00008 + Liver_HC00009 in the extracellular space. Liver_HDL_HSDEG, no gene assigned.
- Liver_h2o + Liver_gd1c_hs => Liver_acnam + Liver_gm1b_hs in the extracellular space. Liver_NEU310e, no gene assigned.
- Liver_h2o + Liver_gm1b_hs => Liver_acnam + Liver_ga1_hs in the extracellular space. Liver_NEU39e, encoded by NEU3.
- Liver_h2o + Liver_gd1b_hs => Liver_gm1_hs + Liver_acnam in the extracellular space. Liver_NEU33e, encoded by NEU3.
- Liver_h2o + Liver_gt1b_hs => Liver_acnam + Liver_gd1b_hs in the extracellular space. Liver_NEU34e, encoded by NEU3.
- Liver_h2o + Liver_gq1b_hs => Liver_acnam + Liver_gt1b_hs in the extracellular space. Liver_NEU36e, encoded by NEU3.
- Liver_h2o + Liver_gm1_hs => Liver_gal + Liver_gm2_hs in the compartment l. Liver_BGAL1l, encoded by (CTSA) and (GLB1) and (GALNS) and (NEU1) and (PSAP) or (CTSA) and (GLB1) and (GALNS) and (NEU1) and (GM2A) or (CTSA) and (GLB1) and (PSAP) or (CTSA) and (GLB1) and (GM2A).
- Liver_h2o + Liver_gm2_hs => Liver_acgal + Liver_gm3_hs in the compartment l. Liver_HEXA1l, encoded by HEXA and HEXB and GM2A.
- Liver_h2o + Liver_gm3_hs => Liver_acnam + Liver_galgluside_hs in the compartment l. Liver_NEU11l, encoded by GLB1 and NEU1 and CTSA and GALNS.
- Liver_h2o + Liver_thcrm_hs => Liver_gal + Liver_galgluside_hs in the compartment l. Liver_GLA2l, encoded by GLA and PSAP.
- Liver_udpglcur + Liver_C02528 => Liver_udp + Liver_cdca24g in the endoplasmic reticulum. Liver_CDCA24GSr, encoded by UGT1A3 or UGT2A1 or UGT2A3.
- Liver_udpglcur + Liver_C02528 => Liver_udp + Liver_cdca3g in the endoplasmic reticulum. Liver_CDCA3GSr, encoded by UGT2B7 or UGT2A1 or UGT2A3.
- Liver_udpglcur + Liver_hyochol => Liver_udp + Liver_hca24g in the endoplasmic reticulum. Liver_HCA24GSr, encoded by UGT2B7 or UGT2A1 or UGT2A3.
- Liver_udpglcur + Liver_hyochol => Liver_udp + Liver_hca6g in the endoplasmic reticulum. Liver_HCA6GSr, encoded by UGT2B4 or UGT2B7.
- Liver_ascb_L + 2 Liver_fe3 => Liver_h + Liver_dhdascb + 2 Liver_fe2 in the bpL. Liver_FE3R2e[bpL], encoded by CYBRD1.
- Liver_hco3 + Liver_h <=> Liver_h2o + Liver_co2 in the bpL. Liver_r1418[bpL], encoded by CA12 or CA2 or CA9 or CA14 or CA6 or CA1 or CA4 or CA7 or CA8 or CA13.
- Liver_h2o + Liver_gthrd <=> Liver_cgly + Liver_glu_L in the bpL. Liver_r0130[bpL], encoded by (GGT5 or GGT1 or GGTLC1 or GGT2P or LOC102724197 or GGT7 or GGT6) or ((GGT5 or GGT1 or GGTLC1 or GGT2P or LOC102724197 or GGT7 or GGT6) and GGTLC2).
- Liver_h2o + Liver_dhap <=> Liver_pi + Liver_dha in the bpL. Liver_r0242[bpL], encoded by ALPL.
- Liver_h2o + Liver_gluside_hs => Liver_glc_D + Liver_crm_hs in the bpL. Liver_GBA2e[bpL], encoded by GBA2.
- Liver_crm_hs + Liver_pchol_hs => Liver_dag_hs + Liver_sphmyln_hs in the bpL. Liver_SMS21e[bpL], encoded by SGMS2.
- Gall_galgluside_hs + Gall_udpgal => Gall_h + Gall_thcrm_hs + Gall_udp in the Golgi apparatus. Gall_A4GALTg, encoded by A4GALT.
- Gall_h + Gall_udpglcur => Gall_co2 + Gall_udpxyl in the Golgi apparatus. Gall_UDPGLDCg, encoded by UXS1.
- Gall_thcrm_hs + Gall_udpacgal => Gall_h + Gall_udp + Gall_gbside_hs in the Golgi apparatus. Gall_B3GALT3g, encoded by B3GALNT1 or B3GALNT1 or B3GALNT1 or B3GALNT1.
- Gall_acgal + Gall_gbside_hs => Gall_acgbgbside_hs + Gall_h2o in the Golgi apparatus. Gall_B3GNT36g, encoded by B3GNT3.
- 4 Gall_h2o + 4 Gall_paps + Gall_hs_pre9 => 4 Gall_h + 4 Gall_ac + 4 Gall_pap + Gall_hs_pre10 in the Golgi apparatus. Gall_GLCNACDASg, encoded by NDST4 or NDST1 or NDST3 or NDST2.
- Gall_hs_pre10 => Gall_hs_pre11 in the Golgi apparatus. Gall_GLCAE2g, encoded by GLCE.
- 2 Gall_paps + Gall_hs_pre11 => 2 Gall_h + 2 Gall_pap + Gall_hs_pre12 in the Golgi apparatus. Gall_S2T4g, encoded by HS2ST1.
- 3 Gall_paps + Gall_hs_pre12 => 3 Gall_h + 3 Gall_pap + Gall_hs_pre13 in the Golgi apparatus. Gall_S6T25g, encoded by HS6ST3 or HS6ST1 or HS6ST2 or HS6ST2.
- Gall_paps + Gall_hs_pre13 => Gall_h + Gall_pap + Gall_hs_pre14 in the Golgi apparatus. Gall_S3T1g, encoded by HS3ST1 or HS3ST4 or HS3ST5.
- Gall_paps + Gall_hs_pre14 => Gall_h + Gall_pap + Gall_hs_pre15 in the Golgi apparatus. Gall_S3T2g, encoded by HS3ST2 or HS3ST4 or HS3ST5.
- Gall_paps + Gall_hs_pre15 => Gall_h + Gall_pap + Gall_hspg in the Golgi apparatus. Gall_S3T3g, encoded by HS3ST4 or HS3ST3A1 or HS3ST3B1 or HS3ST6.
- Gall_udp + Gall_h2o => Gall_h + Gall_pi + Gall_ump in the Golgi apparatus. Gall_NDP7g, encoded by ENTPD4.
- Gall_h2o + Gall_sgalside_hs => Gall_h + Gall_galside_hs + Gall_so4 in the compartment l. Gall_ARSA, encoded by ARSA.
- Gall_h2o + Gall_galside_hs => Gall_crm_hs + Gall_gal in the compartment l. Gall_GALC, encoded by GALC.
- Gall_h2o + Gall_crm_hs => Gall_Rtotal + Gall_sphings in the compartment l. Gall_ASAH1, encoded by ASAH1 or ASAH1.
- Gall_h + Gall_udp + Gall_Tn_antigen => Gall_Ser_Thr + Gall_udpacgal in the compartment l. Gall_NAGA2ly, encoded by NAGA.
- Gall_h + Gall_acgbgbside_hs + Gall_udp => Gall_gbside_hs + Gall_udpacgal in the compartment l. Gall_NAGAlby, no gene assigned.
- Gall_h2o + Gall_hs_deg10 <=> Gall_h + Gall_so4 + Gall_hs_deg11 in the compartment l. Gall_S3TASE1ly, no gene assigned.
- Gall_h2o + Gall_hs_deg17 <=> Gall_h + Gall_so4 + Gall_hs_deg18 in the compartment l. Gall_S3TASE2ly, no gene assigned.
- Gall_h2o + Gall_hs_deg23 <=> Gall_h + Gall_so4 + Gall_hs_deg24 in the compartment l. Gall_S3TASE3ly, no gene assigned.
- Gall_h2o + Gall_cs_a <=> Gall_h + Gall_so4 + Gall_cs_a_deg1 in the compartment l. Gall_S4TASE1ly, encoded by ARSB or ARSB.
- Gall_h2o + Gall_cs_a_deg1 => Gall_acgal + Gall_cs_a_deg2 in the compartment l. Gall_NACHEX1ly, encoded by (HEXA and HEXB) or HEXA or HEXB.
- Gall_h2o + Gall_cs_a_deg2 => Gall_glcur + Gall_cs_a_deg3 in the compartment l. Gall_GLCAASE4ly, encoded by GUSB.
- Gall_h2o + Gall_cs_a_deg3 <=> Gall_h + Gall_so4 + Gall_cs_a_deg4 in the compartment l. Gall_S4TASE2ly, encoded by ARSB or ARSB.
- Gall_h2o + Gall_cs_a_deg4 => Gall_acgal + Gall_cs_a_deg5 in the compartment l. Gall_NACHEX2ly, encoded by (HEXA and HEXB) or HEXA or HEXB.
- 4 Gall_h2o + Gall_cs_a_deg5 => Gall_h + Gall_so4 + 2 Gall_gal + Gall_glcur + Gall_xyl_D in the compartment l. Gall_LINKDEG2ly, no gene assigned.
- Gall_h2o + Gall_cs_b <=> Gall_h + Gall_so4 + Gall_cs_b_deg1 in the compartment l. Gall_S4TASE3ly, encoded by ARSB or ARSB.
- Gall_h2o + Gall_cs_b_deg1 => Gall_acgal + Gall_cs_b_deg2 in the compartment l. Gall_NACHEX3ly, encoded by HEXA or (HEXA and HEXB).
- Gall_h2o + Gall_cs_b_deg2 => Gall_h + Gall_so4 + Gall_cs_b_deg3 in the compartment l. Gall_S2TASE3ly, encoded by IDS or IDS.
- Gall_h2o + Gall_cs_b_deg3 => Gall_cs_a_deg3 + Gall_idour in the compartment l. Gall_IDOAASE4ly, encoded by IDUA.
- Gall_h2o + Gall_hs <=> Gall_h + Gall_so4 + Gall_hs_deg1 in the compartment l. Gall_S6TASE1ly, encoded by GNS.
- Gall_h2o + Gall_ksii_core2_deg1 <=> Gall_h + Gall_so4 + Gall_ksii_core2_deg2 in the compartment l. Gall_S6TASE22ly, encoded by CTSA and GLB1 and GALNS and NEU1.
- Gall_h2o + Gall_ksii_core2_deg3 <=> Gall_h + Gall_so4 + Gall_ksii_core2_deg4 in the compartment l. Gall_S6TASE23ly, encoded by GNS.
- Gall_h2o + Gall_hs_deg5 <=> Gall_h + Gall_so4 + Gall_hs_deg6 in the compartment l. Gall_S6TASE2ly, encoded by GNS.
- Gall_h2o + Gall_hs_deg11 <=> Gall_h + Gall_so4 + Gall_hs_deg12 in the compartment l. Gall_S6TASE3ly, encoded by GNS.
- Gall_h2o + Gall_cs_e <=> Gall_h + Gall_so4 + Gall_cs_e_deg1 in the compartment l. Gall_S4TASE4ly, encoded by ARSB or ARSB.
- Gall_h2o + Gall_cs_e_deg1 <=> Gall_h + Gall_so4 + Gall_cs_e_deg2 in the compartment l. Gall_S6TASE8ly, encoded by CTSA and GLB1 and GALNS and NEU1.
- Gall_h2o + Gall_cs_e_deg2 => Gall_acgal + Gall_cs_e_deg3 in the compartment l. Gall_NACHEX8ly, encoded by (HEXA and HEXB) or HEXA or HEXB.
- Gall_h2o + Gall_cs_e_deg3 => Gall_glcur + Gall_cs_e_deg4 in the compartment l. Gall_GLCAASE7ly, encoded by GUSB.
- Gall_h2o + Gall_cs_e_deg4 <=> Gall_h + Gall_so4 + Gall_cs_e_deg5 in the compartment l. Gall_S4TASE5ly, encoded by ARSB or ARSB.
- Gall_h2o + Gall_cs_e_deg5 <=> Gall_h + Gall_so4 + Gall_cs_e_deg6 in the compartment l. Gall_S6TASE9ly, encoded by CTSA and GLB1 and GALNS and NEU1.
- Gall_h2o + Gall_cs_e_deg6 => Gall_acgal + Gall_cs_e_deg7 in the compartment l. Gall_NACHEX9ly, encoded by (HEXA and HEXB) or HEXA or HEXB.
- 5 Gall_h2o + Gall_cs_e_deg7 => 2 Gall_h + 2 Gall_so4 + 2 Gall_gal + Gall_glcur + Gall_xyl_D in the compartment l. Gall_LINKDEG4ly, no gene assigned.
- Gall_h2o + Gall_ksii_core2_deg6 <=> Gall_h + Gall_so4 + Gall_ksii_core2_deg7 in the compartment l. Gall_S6TASE24ly, encoded by GNS.
- Gall_h2o + Gall_ksii_core2_deg7 => Gall_acgam + Gall_ksii_core2_deg8 in the compartment l. Gall_NACHEX24ly, encoded by HEXA or HEXB or (HEXA and HEXB).
- Gall_h2o + Gall_ksii_core2_deg8 => Gall_gal + Gall_ksii_core2_deg9 in the compartment l. Gall_GALASE18ly, encoded by (CTSA and GLB1 and GALNS and NEU1) or (CTSA and GLB1).
- Gall_h2o + Gall_ksii_core2_deg9 => Gall_acgam + Gall_f1a in the compartment l. Gall_NACHEX25ly, encoded by (HEXA and HEXB) or HEXA or HEXB.
- Gall_h2o + Gall_f1a => Gall_gal + Gall_core6 in the compartment l. Gall_GALASE19ly, encoded by (CTSA and GLB1 and GALNS and NEU1) or (CTSA and GLB1).
- Gall_h2o + Gall_core6 => Gall_acgam + Gall_Tn_antigen in the compartment l. Gall_NAGLCAly, no gene assigned.
- Gall_h2o + Gall_hs_deg12 => Gall_h + Gall_so4 + Gall_hs_deg13 in the compartment l. Gall_HS3ly, encoded by SGSH.
- Gall_h2o + Gall_hs_deg6 => Gall_h + Gall_so4 + Gall_hs_deg7 in the compartment l. Gall_HS2ly, encoded by SGSH.
- Gall_h2o + Gall_ksii_core2_deg4 => Gall_acgam + Gall_ksii_core2_deg5 in the compartment l. Gall_NACHEX23ly, encoded by (HEXA and HEXB) or HEXA or HEXB.
- Gall_h2o + Gall_ksii_core2_deg5 => Gall_gal + Gall_ksii_core2_deg6 in the compartment l. Gall_GALASE17ly, encoded by (CTSA and GLB1 and GALNS and NEU1) or (CTSA and GLB1).
- 2 Gall_h2o + Gall_ksii_core2_deg6 => Gall_h + Gall_acgam + Gall_so4 + Gall_ksii_core2_deg8 in the compartment l. Gall_NACHEXA21ly, encoded by HEXA or (HEXA and HEXB).
- 2 Gall_h2o + Gall_ksii_core2_deg2 => 2 Gall_gal + Gall_ksii_core2_deg3 in the compartment l. Gall_GALASE16ly, encoded by (CTSA and GLB1 and GALNS and NEU1) or (CTSA and GLB1).
- 2 Gall_h2o + Gall_ksii_core2_deg3 => Gall_h + Gall_acgam + Gall_so4 + Gall_ksii_core2_deg5 in the compartment l. Gall_NACHEXA20ly, encoded by HEXA or (HEXA and HEXB).
- Gall_h2o + Gall_hs_deg1 => Gall_h + Gall_so4 + Gall_hs_deg2 in the compartment l. Gall_HS1ly, encoded by SGSH.
- Gall_h2o + Gall_hs_deg24 => Gall_acgam + Gall_hs_deg25 in the compartment l. Gall_GLCNACASE5ly, encoded by NAGLU.
- 3 Gall_h2o + Gall_hs_deg25 => 2 Gall_gal + Gall_glcur + Gall_xyl_D in the compartment l. Gall_LINKDEG1ly, no gene assigned.
- Gall_h2o + Gall_hs_deg18 => Gall_h + Gall_so4 + Gall_hs_deg19 in the compartment l. Gall_HS4ly, encoded by SGSH.
- Gall_galgluside_hs + Gall_uacgam => Gall_h + Gall_udp + Gall_acglcgalgluside_hs in the Golgi apparatus. Gall_B3GNT51g, encoded by B3GNT5.
- Gall_udpgal + Gall_acglcgalgluside_hs => Gall_h + Gall_udp + Gall_galacglcgalgluside_hs in the Golgi apparatus. Gall_B3GALTg, no gene assigned.
- Gall_galacglcgalgluside_hs + Gall_cmpacna => Gall_h + Gall_cmp + Gall_acngalacglcgalgluside_hs in the Golgi apparatus. Gall_ST3GAL31g, encoded by ST3GAL3 or ST3GAL3 or ST3GAL3 or ST3GAL3 or ST3GAL3 or ST3GAL3 or ST3GAL3 or ST3GAL3 or ST3GAL3 or ST3GAL3 or ST3GAL3.
- Gall_gdpfuc + Gall_acngalacglcgalgluside_hs => Gall_h + Gall_gdp + Gall_fucacngalacglcgalgluside_hs in the Golgi apparatus. Gall_FUT32g, encoded by FUT3.
- Gall_udpgal + Gall_acglcgalgluside_hs => Gall_h + Gall_udp + Gall_gal14acglcgalgluside_hs in the Golgi apparatus. Gall_B3GNT310g, encoded by B3GNT3.
- Gall_uacgam + Gall_gal14acglcgalgluside_hs => Gall_h + Gall_udp + Gall_acglcgal14acglcgalgluside_hs in the Golgi apparatus. Gall_B3GNT11g, encoded by B3GNT2.
- Gall_udpgal + Gall_acglcgal14acglcgalgluside_hs => Gall_h + Gall_udp + Gall_galacglcgal14acglcgalgluside_hs in the Golgi apparatus. Gall_B3GNT312g, encoded by B3GNT3.
- Gall_uacgam + Gall_galacglcgal14acglcgalgluside_hs => Gall_h + Gall_udp + Gall_acglcgalacglcgal14acglcgalgluside_hs in the Golgi apparatus. Gall_GCNTg, encoded by GCNT2.
- Gall_udpgal + Gall_acglcgalacglcgal14acglcgalgluside_hs => Gall_h + Gall_udp + Gall_galacglcgalacglcgal14acglcgalgluside_hs in the Golgi apparatus. Gall_B3GNT314g, encoded by B3GNT3.
- Gall_galacglcgalacglcgal14acglcgalgluside_hs + 2 Gall_gdpfuc => 2 Gall_h + Gall_fucfucgalacglcgalacglcgal14acglcgalgluside_hs + 2 Gall_gdp in the Golgi apparatus. Gall_FUT18g, encoded by FUT1.
- 2 Gall_udpgal + Gall_fucfucgalacglcgalacglcgal14acglcgalgluside_hs => 2 Gall_h + 2 Gall_udp + Gall_galgalfucfucgalacglcgalacglcgal14acglcgalgluside_hs in the Golgi apparatus. Gall_ABO9g, encoded by ABO.
- Gall_gal14acglcgalgluside_hs + Gall_cmpacna => Gall_h + Gall_cmp + Gall_acngal14acglcgalgluside_hs in the Golgi apparatus. Gall_ST3GAL61g, encoded by ST3GAL6.
- Gall_cmpacna + Gall_acngal14acglcgalgluside_hs => Gall_h + Gall_acnacngal14acglcgalgluside_hs + Gall_cmp in the Golgi apparatus. Gall_ST8SIA56g, encoded by ST8SIA5.
- Gall_atp + Gall_creat => Gall_h + Gall_adp + Gall_pcreat in the mitochondrion. Gall_CK, encoded by CKMT1B or CKMT2 or CKMT1A.
- Gall_amp + Gall_gtp <=> Gall_adp + Gall_gdp in the mitochondrion. Gall_ADK3m, encoded by AK3.
- Gall_atp + Gall_cmp <=> Gall_adp + Gall_cdp in the mitochondrion. Gall_CYTK1m, encoded by CMPK2.
- Gall_atp + Gall_cdp <=> Gall_adp + Gall_ctp in the mitochondrion. Gall_NDPK3m, encoded by NME4 or NME6.
- Gall_coa + Gall_atp + Gall_succ <=> Gall_adp + Gall_pi + Gall_succoa in the mitochondrion. Gall_SUCOASm, encoded by SUCLG1 and SUCLA2.
- Gall_atp + Gall_dudp <=> Gall_adp + Gall_dutp in the mitochondrion. Gall_NDPK6m, encoded by NME4 or NME6.
- Gall_atp + Gall_dump <=> Gall_adp + Gall_dudp in the mitochondrion. Gall_URIDK2m, encoded by DTYMK.
- Gall_atp + Gall_dcyt <=> Gall_h + Gall_adp + Gall_dcmp in the mitochondrion. Gall_DCK1m, no gene assigned.
- Gall_o2 + Gall_h + Gall_nadh + Gall_3dphb => Gall_h2o + Gall_nad + Gall_3dpdhb in the mitochondrion. Gall_3DPHBH1, no gene assigned.
- Gall_3dpdhb + Gall_amet => Gall_h + Gall_ahcys + Gall_3dpdhb_me in the mitochondrion. Gall_DHDPBMTm, encoded by COQ3.
- Gall_h + Gall_3dpdhb_me => Gall_co2 + Gall_2dp6mep in the mitochondrion. Gall_DPHMBDCm, no gene assigned.
- Gall_o2 + Gall_2dp6mep => Gall_h2o + Gall_2dp6mobq in the mitochondrion. Gall_COQ6m, encoded by COQ6 or COQ6.
- Gall_amet + Gall_2dp6mobq => Gall_h + Gall_ahcys + Gall_2dp6mobq_me in the mitochondrion. Gall_COQ5m, no gene assigned.
- Gall_o2 + Gall_h + Gall_nadph + Gall_2dp6mobq_me => Gall_h2o + Gall_nadp + Gall_2dpmhobq in the mitochondrion. Gall_COQ7m, encoded by COQ7.
- Gall_amet + Gall_2dpmhobq => Gall_h + Gall_ahcys + Gall_q10 in the mitochondrion. Gall_COQ3m, encoded by COQ3.
- Gall_h + Gall_acac => Gall_co2 + Gall_acetone in the mitochondrion. Gall_ADCim, no gene assigned.
- Gall_h + Gall_gly + Gall_lpam <=> Gall_co2 + Gall_alpam in the mitochondrion. Gall_GCC2am, encoded by AMT and DLD and GLDC and GCSH.
- Gall_thf + Gall_alpam => Gall_nh4 + Gall_mlthf + Gall_dhlam in the mitochondrion. Gall_GCC2bim, encoded by AMT and DLD and GLDC and GCSH.
- Gall_nad + Gall_dhlam <=> Gall_h + Gall_nadh + Gall_lpam in the mitochondrion. Gall_GCC2cm, encoded by AMT and DLD and GLDC and GCSH.
- Gall_h + Gall_gly + Gall_succoa => Gall_coa + Gall_co2 + Gall_5aop in the mitochondrion. Gall_ALASm, encoded by ALAS2 or GCAT or ALAS1 or ALAS1.
- Gall_h2o + Gall_co2 => Gall_h + Gall_hco3 in the mitochondrion. Gall_H2CO3Dm, encoded by CA5A or CA5B.
- Gall_h + Gall_arg_L => Gall_co2 + Gall_agm in the mitochondrion. Gall_ARGDCm, encoded by AZIN2.
- Gall_h2o + Gall_agm => Gall_ptrc + Gall_urea in the mitochondrion. Gall_AGMTm, encoded by AGMAT.
- Gall_nadp + Gall_icit <=> Gall_nadph + Gall_akg + Gall_co2 in the mitochondrion. Gall_ICDHyrm, encoded by IDH2.
- Gall_akg + Gall_4abut <=> Gall_glu_L + Gall_sucsal in the mitochondrion. Gall_ABTArm, encoded by ABAT or ABAT.
- Gall_akg + Gall_ala_B <=> Gall_glu_L + Gall_msa in the mitochondrion. Gall_APAT2rm, encoded by ABAT or ABAT.
- Gall_glu_L + Gall_5thf + Gall_atp => Gall_h + Gall_6thf + Gall_adp + Gall_pi in the mitochondrion. Gall_FPGS2m, encoded by FPGS.
- Gall_glu_L + Gall_6thf + Gall_atp => Gall_h + Gall_7thf + Gall_adp + Gall_pi in the mitochondrion. Gall_FPGS3m, encoded by FPGS.
- Gall_h + Gall_atp + Gall_btn => Gall_ppi + Gall_btamp in the mitochondrion. Gall_BACCLm, encoded by HLCS.
- Gall_apoC_Lys + Gall_btamp => Gall_h + Gall_amp + Gall_apoC_Lys_btn in the mitochondrion. Gall_BTNPLm, encoded by HLCS.
- Gall_h2o + Gall_amp => Gall_pi + Gall_adn in the mitochondrion. Gall_r0047, encoded by NT5C2 or NT5C1A or NT5C3A or NT5C or NT5E or NT5C1B or NT5M or NT5C1B-RDH14.
- Gall_atp + Gall_adn => Gall_h + Gall_adp + Gall_amp in the mitochondrion. Gall_ADNK1m, no gene assigned.
- Gall_nad + Gall_bhb <=> Gall_h + Gall_nadh + Gall_acac in the mitochondrion. Gall_BDHm, encoded by BDH1 or BDH1 or BDH1.
- Gall_acac + Gall_succoa => Gall_aacoa + Gall_succ in the mitochondrion. Gall_OCOAT1m, encoded by OXCT1 or OXCT2.
- Gall_h2o + Gall_accoa + Gall_aacoa => Gall_h + Gall_coa + Gall_hmgcoa in the mitochondrion. Gall_HMGCOASim, encoded by HMGCS2.
- Gall_nad + Gall_2oxoadp + Gall_coa => Gall_nadh + Gall_co2 + Gall_glutcoa in the mitochondrion. Gall_2OXOADOXm, encoded by (OGDH and DLD and PDHX and DLST) or (OGDH and DLD and PDHX and DLST).
- Gall_nadh + Gall_co2 + Gall_nh4 + Gall_mlthf => Gall_nad + Gall_gly + Gall_thf in the mitochondrion. Gall_r0295, encoded by AMT.
- Gall_thf + Gall_ser_L <=> Gall_h2o + Gall_gly + Gall_mlthf in the mitochondrion. Gall_GHMT2rm, encoded by SHMT2 or SHMT1.
- Gall_h + Gall_gly + Gall_lpro <=> Gall_co2 + Gall_alpro in the mitochondrion. Gall_GCCam, encoded by AMT and DLD and GLDC and GCSH.
- Gall_thf + Gall_alpro => Gall_nh4 + Gall_mlthf + Gall_dhlpro in the mitochondrion. Gall_GCCbim, encoded by AMT and DLD and GLDC and GCSH.
- Gall_nad + Gall_dhlpro <=> Gall_h + Gall_nadh + Gall_lpro in the mitochondrion. Gall_GCCcm, encoded by AMT and DLD and GLDC and GCSH.
- Gall_h + Gall_pa_hs + Gall_ctp => Gall_ppi + Gall_cdpdag_hs in the mitochondrion. Gall_CDSm, encoded by CDS1 or CDS2.
- Gall_cdpdag_hs + Gall_glyc3p => Gall_h + Gall_cmp + Gall_pgp_hs in the mitochondrion. Gall_HMR_0582, encoded by PGS1.
- Gall_glu5sa <=> Gall_h2o + Gall_h + Gall_1pyr5c in the mitochondrion. Gall_G5SADrm, no gene assigned.
- 2 Gall_h + Gall_nadph + Gall_1pyr5c => Gall_nadp + Gall_pro_L in the mitochondrion. Gall_P5CRm, encoded by PYCR1 or PYCR1.
- Gall_h2o + Gall_nadp + Gall_glu_L <=> Gall_h + Gall_nadph + Gall_akg + Gall_nh4 in the mitochondrion. Gall_GLUDym, encoded by GLUD2 or GLUD1.
- Gall_akg + Gall_nad + Gall_coa => Gall_nadh + Gall_co2 + Gall_succoa in the mitochondrion. Gall_AKGDm, encoded by (OGDH and DLD and PDHX and DLST) or (OGDH and DLD and PDHX and DLST).
- Gall_nad + Gall_coa + Gall_2obut <=> Gall_nadh + Gall_co2 + Gall_ppcoa in the mitochondrion. Gall_r1154, encoded by BCKDHA and BCKDHB and DLD and DBT.
- Gall_nad + Gall_3hmbcoa <=> Gall_h + Gall_nadh + Gall_2maacoa in the mitochondrion. Gall_HACD9m, encoded by HSD17B10 or EHHADH or HADH.
- Gall_coa + Gall_2maacoa <=> Gall_accoa + Gall_ppcoa in the mitochondrion. Gall_ACACT10m, encoded by ACAT1 or HADHB or ACAA2.
- Gall_accoa + Gall_atp + Gall_hco3 => Gall_h + Gall_adp + Gall_pi + Gall_malcoa in the mitochondrion. Gall_ACCOACm, encoded by ACACB.
- Gall_h + Gall_nadph + Gall_glu5p => Gall_nadp + Gall_pi + Gall_glu5sa in the mitochondrion. Gall_G5SDym, encoded by ALDH18A1.
- Gall_akg + Gall_orn <=> Gall_glu_L + Gall_glu5sa in the mitochondrion. Gall_ORNTArm, encoded by OAT.
- Gall_h2o + Gall_nad + Gall_glu5sa <=> 2 Gall_h + Gall_nadh + Gall_glu_L in the mitochondrion. Gall_r0074, encoded by ALDH4A1.
- 4 Gall_glu_L + Gall_atp + Gall_thf => 3 Gall_h2o + Gall_h + Gall_5thf + Gall_adp + Gall_pi in the mitochondrion. Gall_FPGSm, encoded by FPGS.
- Gall_h2o + Gall_b2coa <=> Gall_3hbcoa_R in the mitochondrion. Gall_3HBCDm, encoded by ECHDC2.
- Gall_h2o + Gall_nad + Gall_L2aadp6sa => 2 Gall_h + Gall_L2aadp + Gall_nadh in the mitochondrion. Gall_AASAD3m, no gene assigned.
- Gall_L2aadp + Gall_akg <=> Gall_2oxoadp + Gall_glu_L in the mitochondrion. Gall_r0450, encoded by AADAT.
- Gall_glu_L + Gall_atp => Gall_adp + Gall_glu5p in the mitochondrion. Gall_GLU5Km, encoded by ALDH18A1.
- Gall_akg + Gall_ile_L <=> Gall_glu_L + Gall_3mop in the mitochondrion. Gall_ILETAm, encoded by BCAT2.
- Gall_nad + Gall_coa + Gall_3mop => Gall_nadh + Gall_co2 + Gall_2mbcoa in the mitochondrion. Gall_OIVD3m, encoded by (DBT) and (BCKDHB and BCKDHA) and (DLD) or (DBT) and (DLD) and (BCKDHB and BCKDHA).
- Gall_2mbcoa + Gall_fad => Gall_2mb2coa + Gall_fadh2 in the mitochondrion. Gall_ACOAD10m, encoded by ACADSB or ACADM.
- Gall_h2o + Gall_2mb2coa <=> Gall_3hmbcoa in the mitochondrion. Gall_ECOAH9m, encoded by ECHS1 or (HADHA and HADHB).
- Gall_fad + Gall_succ <=> Gall_fadh2 + Gall_fum in the mitochondrion. Gall_SUCD1m, encoded by SDHA and SDHD and SDHC and SDHB.
- Gall_fadh2 + Gall_q10 => Gall_fad + Gall_q10h2 in the mitochondrion. Gall_FADH2ETC, encoded by (ETFDH and ETFB and ETFA) or (ETFB and ETFA).
- Gall_fad + Gall_btcoa => Gall_b2coa + Gall_fadh2 in the mitochondrion. Gall_ACOAD1fm, encoded by ACAD10 or ACADSB or ACADS or ACADM or ACAD11 or ACAD8 or ACAD9.
- Gall_fad + Gall_ivcoa => Gall_fadh2 + Gall_3mb2coa in the mitochondrion. Gall_ACOAD8m, encoded by IVD.
- Gall_atp + Gall_hco3 + Gall_3mb2coa => Gall_h + Gall_adp + Gall_pi + Gall_3mgcoa in the mitochondrion. Gall_MCCCrm, encoded by MCCC1 and MCCC2.
- Gall_h2o + Gall_3mgcoa <=> Gall_hmgcoa in the mitochondrion. Gall_MGCHrm, encoded by AUH.
- Gall_hmgcoa => Gall_accoa + Gall_acac in the mitochondrion. Gall_HMGLm, encoded by HMGCL or HMGCLL1.
- Gall_h2o + Gall_accoa + Gall_oaa => Gall_h + Gall_coa + Gall_cit in the mitochondrion. Gall_CSm, encoded by CS or CS.
- Gall_cit <=> Gall_icit in the mitochondrion. Gall_ACONTm, encoded by ACO2 or ACO1.
- Gall_nad + Gall_icit => Gall_akg + Gall_nadh + Gall_co2 in the mitochondrion. Gall_ICDHxm, encoded by (IDH3G and IDH3B and IDH3A) or (IDH3B and IDH3G and IDH3A) or (IDH3B and IDH3G and IDH3A) or (IDH3B and IDH3G and IDH3A) or (IDH3G and IDH3A and IDH3B) or (IDH3G and IDH3A and IDH3B).
- Gall_akg + Gall_leu_L <=> Gall_glu_L + Gall_4mop in the mitochondrion. Gall_LEUTAm, encoded by BCAT2.
- Gall_nad + Gall_coa + Gall_4mop => Gall_nadh + Gall_co2 + Gall_ivcoa in the mitochondrion. Gall_OIVD1m, encoded by (DBT) and (BCKDHB and BCKDHA) and (DLD) or (DBT) and (DLD) and (BCKDHB and BCKDHA).
- Gall_ivcoa + Gall_q10 => Gall_3mb2coa + Gall_q10h2 in the mitochondrion. Gall_r0655, encoded by ACADM or IVD.
- Gall_nad + Gall_3hmp <=> Gall_h + Gall_nadh + Gall_2mop in the mitochondrion. Gall_HIBDm, encoded by HIBADH.
- Gall_pyr + Gall_3aib_D <=> Gall_2mop + Gall_ala_L in the mitochondrion. Gall_D3AIBTm, encoded by AGXT2.
- Gall_nad + Gall_coa + Gall_2mop => Gall_h + Gall_nadh + Gall_mmcoa_R in the mitochondrion. Gall_MMTSADm, no gene assigned.
- Gall_h + Gall_nadph + Gall_gthox => Gall_nadp + 2 Gall_gthrd in the mitochondrion. Gall_GTHOm, encoded by GSR.
- Gall_h2o2 + 2 Gall_gthrd => 2 Gall_h2o + Gall_gthox in the mitochondrion. Gall_GTHPm, encoded by PRDX3 or PRDX3 or GPX4 or GPX1.
- Gall_h2o + Gall_apoC_Lys_btn => Gall_apoC + Gall_biocyt in the mitochondrion. Gall_APOC_LYS_BTNPm, no gene assigned.
- Gall_apoC + Gall_lys_L => Gall_h2o + Gall_h + Gall_apoC_Lys in the mitochondrion. Gall_APOCFm, no gene assigned.
- Gall_h2o + Gall_asn_L => Gall_asp_L + Gall_nh4 in the mitochondrion. Gall_ASNNm, encoded by ASRGL1.
- Gall_h2o + Gall_biocyt => Gall_lys_L + Gall_btn in the mitochondrion. Gall_BTNDm, encoded by BTD.
- Gall_h + Gall_nadph + Gall_akg + Gall_lys_L => Gall_h2o + Gall_nadp + Gall_saccrp_L in the mitochondrion. Gall_SACCD3m, encoded by AASS.
- Gall_h2o + Gall_dutp => Gall_h + Gall_ppi + Gall_dump in the mitochondrion. Gall_DUTPDPm, encoded by DUT or ITPA.
- Gall_h + Gall_hpyr => Gall_co2 + Gall_gcald in the mitochondrion. Gall_HPYRDCm, no gene assigned.
- Gall_h2o + Gall_nad + Gall_gcald => 2 Gall_h + Gall_nadh + Gall_glyclt in the mitochondrion. Gall_GCALDDm, encoded by ALDH6A1 or ALDH5A1 or ALDH4A1 or ALDH18A1 or ALDH2 or ALDH5A1 or ALDH1B1 or ALDH4A1.
- Gall_nad + Gall_mal_L <=> Gall_h + Gall_nadh + Gall_oaa in the mitochondrion. Gall_MDHm, encoded by MDH2 or MDH1.
- Gall_h2o + Gall_methf <=> Gall_10fthf + Gall_h in the mitochondrion. Gall_MTHFCm, encoded by MTHFD1L or MTHFD2.
- Gall_o2 + Gall_h + Gall_nadph + Gall_chsterol => Gall_h2o + Gall_nadp + Gall_xol27oh in the mitochondrion. Gall_P45027A1m, encoded by CYP27A1.
- 4 Gall_h2o + 4 Gall_nad + 4 Gall_coa + 3 Gall_fad + Gall_hdcoa => 4 Gall_h + 4 Gall_nadh + 4 Gall_accoa + 3 Gall_fadh2 + Gall_occoa in the mitochondrion. Gall_FAOXC16180m, encoded by ACADS or ACADM.
- Gall_h2o + Gall_accoa => Gall_h + Gall_coa + Gall_ac in the mitochondrion. Gall_r0062, encoded by ACOT12.
- Gall_coa + Gall_atp + Gall_ac => Gall_accoa + Gall_amp + Gall_ppi in the mitochondrion. Gall_ACSm, encoded by ACSS1.
- Gall_coa + Gall_acrn <=> Gall_accoa + Gall_crn in the mitochondrion. Gall_CSNATm, encoded by CRAT.
- Gall_coa + Gall_arachdcrn <=> Gall_crn + Gall_arachdcoa in the mitochondrion. Gall_C204CPT2, encoded by CPT2.
- Gall_o2 + Gall_arachdcoa => Gall_h2o2 + Gall_CE4795 in the mitochondrion. Gall_RE2985M, encoded by ACOX1.
- Gall_h + Gall_nadph + Gall_CE4795 => Gall_nadp + Gall_CE5116 in the mitochondrion. Gall_HMR_3446, encoded by DECR1 or DECR2.
- Gall_CE5116 => Gall_CE5114 in the mitochondrion. Gall_HMR_3447, encoded by ECH1 or ECI1 or ECI2.
- Gall_h2o + Gall_CE5114 => Gall_CE4791 in the mitochondrion. Gall_HMR_3449, encoded by HADHA or ECHS1.
- Gall_nad + Gall_CE4791 => Gall_h + Gall_nadh + Gall_CE4793 in the mitochondrion. Gall_HMR_3450, encoded by HSD17B10 or HADHA or HADH.
- Gall_coa + Gall_CE4793 => Gall_accoa + Gall_lnlncgcoa in the mitochondrion. Gall_HMR_3451, encoded by HADHA or HADHB or ACAA2.
- 5 Gall_h2o + 2 Gall_o2 + 5 Gall_nad + 5 Gall_coa + Gall_lnlncgcoa => 5 Gall_h + 5 Gall_nadh + 5 Gall_accoa + 2 Gall_h2o2 + Gall_occoa in the mitochondrion. Gall_FAOXC183806m, encoded by ACADM or ACADS.
- 2 Gall_h2o2 => 2 Gall_h2o + Gall_o2 in the mitochondrion. Gall_CATm, encoded by CAT.
- 3 Gall_h2o + 3 Gall_nad + 3 Gall_coa + 3 Gall_fad + Gall_occoa => 3 Gall_h + 3 Gall_nadh + 4 Gall_accoa + 3 Gall_fadh2 in the mitochondrion. Gall_FAOXC80, encoded by ACADS or ACADM.
- Gall_h + Gall_ps_hs => Gall_co2 + Gall_pe_hs in the mitochondrion. Gall_PSDm_hs, encoded by PISD.
- 2 Gall_h + 2 Gall_o2s => Gall_o2 + Gall_h2o2 in the mitochondrion. Gall_SPODMm, encoded by SOD2.
- 3 Gall_o2 + 2 Gall_pppg9 => 6 Gall_h2o + 2 Gall_ppp9 in the mitochondrion. Gall_PPPGOm, encoded by PPOX.
- Gall_h2o + Gall_fum <=> Gall_mal_L in the mitochondrion. Gall_FUMm, encoded by FH.
- Gall_nad + Gall_mal_L => Gall_nadh + Gall_co2 + Gall_pyr in the mitochondrion. Gall_ME1m, encoded by ME2.
- Gall_h2o + Gall_nad + Gall_sucsal <=> 2 Gall_h + Gall_nadh + Gall_succ in the mitochondrion. Gall_r0178, encoded by ALDH5A1.
- Gall_h + Gall_HC01434 => Gall_akg + Gall_co2 in the mitochondrion. Gall_r0083, encoded by (IDH3G and IDH3B and IDH3A) or IDH1 or IDH2.
- Gall_akg + Gall_phe_L <=> Gall_glu_L + Gall_phpyr in the mitochondrion. Gall_PHETA1m, encoded by TAT or GOT2.
- Gall_akg + Gall_3aib_D <=> Gall_2mop + Gall_glu_L in the mitochondrion. Gall_r0483, encoded by ABAT.
- Gall_h2o + Gall_nad + Gall_2mop <=> 2 Gall_h + Gall_nadh + Gall_HC00900 in the mitochondrion. Gall_r0643, encoded by ALDH3A2 or ALDH2 or ALDH1B1 or ALDH9A1 or ALDH7A1.
- Gall_h2o + Gall_mmcoa_S <=> Gall_h + Gall_coa + Gall_HC00900 in the mitochondrion. Gall_r0571, no gene assigned.
- Gall_coa + Gall_lneldccrn <=> Gall_crn + Gall_lneldccoa in the mitochondrion. Gall_LNELDCCPT2, encoded by CPT2.
- Gall_coa + Gall_tmndnccrn <=> Gall_crn + Gall_tmndnccoa in the mitochondrion. Gall_TMNDNCCPT2, encoded by CPT2.
- Gall_coa + Gall_c8crn <=> Gall_crn + Gall_occoa in the mitochondrion. Gall_r0636, encoded by CROT.
- Gall_coa + Gall_c4crn <=> Gall_btcoa + Gall_crn in the mitochondrion. Gall_C4CRNCPT2, encoded by CPT2.
- Gall_coa + Gall_arachcrn <=> Gall_crn + Gall_arachcoa in the mitochondrion. Gall_ARACHCPT2, encoded by CPT2.
- Gall_h2o + Gall_nad + Gall_coa + Gall_fad + Gall_arachcoa => Gall_h + Gall_nadh + Gall_accoa + Gall_fadh2 + Gall_stcoa in the mitochondrion. Gall_FAOXC200180m, encoded by ACADS or ACADM.
- Gall_nadp + Gall_pmtcoa <=> Gall_h + Gall_nadph + Gall_hdd2coa in the mitochondrion. Gall_r0309, encoded by PECR or MECR.
- Gall_nad + Gall_icit <=> Gall_h + Gall_nadh + Gall_HC01434 in the mitochondrion. Gall_r0425, encoded by (IDH3G and IDH3B and IDH3A) or IDH1 or IDH2.
- Gall_h2o + Gall_nad + Gall_saccrp_L <=> Gall_h + Gall_nadh + Gall_glu_L + Gall_L2aadp6sa in the mitochondrion. Gall_r0525, encoded by AASS.
- Gall_akg + Gall_val_L <=> Gall_glu_L + Gall_3mob in the mitochondrion. Gall_VALTAm, encoded by BCAT2.
- Gall_nad + Gall_coa + Gall_3mob => Gall_nadh + Gall_co2 + Gall_ibcoa in the mitochondrion. Gall_OIVD2m, encoded by (DBT) and (BCKDHB and BCKDHA) and (DLD) or (DBT) and (DLD) and (BCKDHB and BCKDHA).
- Gall_fad + Gall_ibcoa => Gall_fadh2 + Gall_2mp2coa in the mitochondrion. Gall_ACOAD9m, encoded by ACADM or ACAD8.
- Gall_h2o + Gall_2mp2coa => Gall_HC01223 in the mitochondrion. Gall_r0669, encoded by HADHA and EHHADH and ECHS1.
- Gall_h2o + Gall_HC01223 => Gall_h + Gall_coa + Gall_3hmp in the mitochondrion. Gall_r0779, encoded by HIBCH.
- Gall_nad + Gall_coa + Gall_msa => Gall_nadh + Gall_co2 + Gall_accoa in the mitochondrion. Gall_MMSAD3m, encoded by ALDH6A1.
- Gall_nad + Gall_4hpro_LT <=> 2 Gall_h + Gall_nadh + Gall_1p3h5c in the mitochondrion. Gall_r0616, encoded by PYCR2 or PYCR1.
- Gall_h + Gall_glutcoa + Gall_q10 => Gall_co2 + Gall_b2coa + Gall_q10h2 in the mitochondrion. Gall_r0541, encoded by GCDH.
- Gall_h + Gall_nadph + Gall_hx2coa <=> Gall_nadp + Gall_hxcoa in the mitochondrion. Gall_r0791, encoded by PECR or MECR.
- Gall_q10 + Gall_hxcoa => Gall_q10h2 + Gall_hx2coa in the mitochondrion. Gall_r1450, encoded by ACOX3 or ACOX1.
- Gall_nadp + Gall_mlthf <=> Gall_nadph + Gall_methf in the mitochondrion. Gall_MTHFDm, encoded by MTHFD1L or MTHFD2 or MTHFD1.
- Gall_h2o + Gall_methf => Gall_h + Gall_5fthf in the mitochondrion. Gall_r0522, encoded by AMT.
- Gall_atp + Gall_5fthf => Gall_adp + Gall_pi + Gall_methf in the mitochondrion. Gall_r0523, encoded by MTHFS.
- Gall_coa + Gall_gtp + Gall_succ <=> Gall_pi + Gall_gdp + Gall_succoa in the mitochondrion. Gall_SUCOAS1m, encoded by SUCLG1 and SUCLG2.
- Gall_h2o + Gall_pail45p_hs <=> Gall_pi + Gall_CE5101 in the mitochondrion. Gall_RE1447M, encoded by OXSM.
- Gall_atp + Gall_CE5101 => Gall_h + Gall_adp + Gall_pail45p_hs in the mitochondrion. Gall_RE2972M, encoded by PI4KA or PI4KB.
- Gall_nad + Gall_HC01459 <=> Gall_h + Gall_nadh + Gall_cholcoaone in the mitochondrion. Gall_HMR_1651, encoded by HSD17B10 or HADHA or HADH.
- Gall_coa + Gall_cholcoaone => Gall_ppcoa + Gall_cholcoa in the mitochondrion. Gall_HMR_1653, encoded by ACAA1 or SCP2 or MYO5B.
- 2 Gall_ppcoa <=> Gall_coa + Gall_2m3ovcoa in the mitochondrion. Gall_2M3OVCOAm, encoded by ACAT1.
- Gall_h2o + Gall_2m3ovcoa => Gall_h + Gall_coa + Gall_2m3ovac in the mitochondrion. Gall_2M3OVACm, no gene assigned.
- Gall_nad + Gall_coa + Gall_pyr => Gall_nadh + Gall_co2 + Gall_accoa in the mitochondrion. Gall_PDHm, encoded by (DLD and PDHX) and (PDHA2 and PDHB) and (DLAT) or (DLD and PDHX) and (PDHA1 and PDHB) and (DLAT).
- Gall_h2o + Gall_nad + Gall_coa + Gall_fad + Gall_thexddcoa => Gall_h + Gall_nadh + Gall_accoa + Gall_fadh2 + Gall_ttetddcoa in the mitochondrion. Gall_FAOXTC162TC142m, encoded by ACADVL and HADHA and HADHB.
- Gall_o2 + Gall_h + Gall_4hpro_LT => 2 Gall_h2o + Gall_1p3h5c in the mitochondrion. Gall_HMR_4783, no gene assigned.
- Gall_h2o + Gall_gln_L => Gall_glu_L + Gall_nh4 in the mitochondrion. Gall_GLUNm, encoded by GLS or GLS2 or GLS2.
- Gall_h2o + Gall_ppi => Gall_h + 2 Gall_pi in the mitochondrion. Gall_PPAm, encoded by PPA2 or PPA2 or PPA2 or PPA2.
- 2 Gall_h + Gall_nadph + Gall_malcoa <=> Gall_h2o + Gall_nadp + Gall_M03168 in the mitochondrion. Gall_HMR_9803, no gene assigned.
- Gall_nadp + Gall_3hpcoa <=> Gall_h + Gall_nadph + Gall_M03168 in the mitochondrion. Gall_HMR_9804, encoded by HSD17B14 or HSD3B7 or DHRS2 or HTATIP2 or HSD17B8 or RDH10 or MDH1B or RDH12 or CBR4 or CTBP1 or RDH13 or BDH2 or HSD11B1L or SDR9C7 or SDR16C5 or HSD11B2 or SDR42E2 or SDR42E1 or WWOX or AKR1C1 or AKR1C8 or ADH5 or AKR1B10 or HSD17B11 or AKR1C4 or HSD17B8 or HSD17B8 or AKR1B15 or HSD17B8 or HSD17B8 or HSD17B8 or RDH14.
- Gall_cit <=> Gall_h2o + Gall_HC00342 in the mitochondrion. Gall_r0317, encoded by ACO2 or ACO1.
- Gall_h2o + Gall_3hpcoa => Gall_h + Gall_coa + Gall_3hpp in the mitochondrion. Gall_r0596, encoded by HIBCH.
- Gall_nad + Gall_3hpp => Gall_h + Gall_nadh + Gall_msa in the mitochondrion. Gall_r0365, no gene assigned.
- Gall_h2o + Gall_nad + Gall_coa + Gall_fad + Gall_lneldccoa => Gall_h + Gall_nadh + Gall_accoa + Gall_fadh2 + Gall_thexddcoa in the mitochondrion. Gall_FAOXTC182TC162m, encoded by ACADVL and HADHA and HADHB.
- Gall_h2o + Gall_thexddcoa => Gall_h + Gall_coa + Gall_thexdd in the mitochondrion. Gall_THEXDDm, encoded by ACOT2 or ACOT7 or ACOT8 or ACOT13.
- 9 Gall_h2o + 9 Gall_nad + 9 Gall_coa + 4 Gall_fad + Gall_tmndnccoa => 9 Gall_h + 9 Gall_nadh + 10 Gall_accoa + 4 Gall_fadh2 in the mitochondrion. Gall_HMR_3428, encoded by ACAA1 or HSD17B10 or ACADVL or HADHA or ACADL or ACADM or ECHS1 or HADHB or HADH or ACAA2 or ACAD9.
- 4 Gall_h2o + 4 Gall_nad + 4 Gall_coa + 3 Gall_fad + Gall_hdd2coa => 4 Gall_h + 4 Gall_nadh + 4 Gall_accoa + 3 Gall_fadh2 + Gall_occoa in the mitochondrion. Gall_FAOXC161802m, encoded by ACADM or ACADS.
- Gall_h2o + Gall_nad + Gall_coa + Gall_fad + Gall_stcoa => Gall_h + Gall_nadh + Gall_accoa + Gall_fadh2 + Gall_pmtcoa in the mitochondrion. Gall_FAOXC180, encoded by ACADM or ACADM or ACADS or ACADS.